# Pentose phosphate pathway - Bifidobacterium animalis subsp. lactis Bi-07
KEGG pathway bls00030
Organism: Bifidobacterium animalis subsp. lactis Bi-07 (Prokaryotes > Bacteria > Actinomycetota > Bifidobacterium)
Genes are placed on KEGG's reference pathway by orthology. The organism may not use every step.
Class: Metabolism > Carbohydrate metabolism

The pentose phosphate pathway is a process of glucose turnover that produces NADPH as reducing equivalents and pentoses as essential parts of nucleotides. There are two different phases in the pathway. One is irreversible oxidative phase in which glucose-6P is converted to ribulose-5P by oxidative decarboxylation, and NADPH is generated. The other is reversible non-oxidative phase in which phosphorylated sugars are interconverted to generate xylulose-5P, ribulose-5P, and ribose-5P. Phosphoribosyl pyrophosphate (PRPP) formed from ribose-5P is an activated compound used in the biosynthesis of histidine and purine/pyrimidine nucleotides. This pathway map also shows the Entner-Doudoroff pathway where 6-P-gluconate is dehydrated and then cleaved into pyruvate and glyceraldehyde-3P.

Pentose phosphate pathway (Pentose phosphate cycle) (module M00004, complete in this genome)
1) beta-D-Glucose 6-phosphate => D-Glucono-1,5-lactone 6-phosphate. beta-D-Glucose 6-phosphate + NADP+ <=> D-Glucono-1,5-lactone 6-phosphate + NADPH + H+ (R02736, EC 1.1.1.363, 1.1.1.49). Catalysed by glucose-6-phosphate 1-dehydrogenase: W91_1065. Alternatively: beta-D-Glucose 6-phosphate + NAD+ <=> D-Glucono-1,5-lactone 6-phosphate + NADH + H+ (R10907, EC 1.1.1.363). Catalysed by glucose-6-phosphate 1-dehydrogenase: W91_1065.
2) D-Glucono-1,5-lactone 6-phosphate => 6-Phospho-D-gluconate. D-Glucono-1,5-lactone 6-phosphate + H2O <=> 6-Phospho-D-gluconate (R02035, EC 3.1.1.31). Catalysed by 6-phosphogluconolactonase: W91_1067.
3) 6-Phospho-D-gluconate => D-Ribulose 5-phosphate. 6-Phospho-D-gluconate + NADP+ <=> D-Ribulose 5-phosphate + CO2 + NADPH + H+ (R01528, EC 1.1.1.44). Catalysed by 6-phosphogluconate dehydrogenase: W91_1068. Alternatively: 6-Phospho-D-gluconate + NAD+ <=> D-Ribulose 5-phosphate + CO2 + NADH + H+ (R10221, EC 1.1.1.343). Catalysed by 6-phosphogluconate dehydrogenase: W91_1068.
4) D-Ribulose 5-phosphate <=> D-Xylulose 5-phosphate (R01529, EC 5.1.3.1). Catalysed by ribulose-phosphate 3-epimerase: W91_0815.
5) From the product of step 3: D-Ribulose 5-phosphate <=> D-Ribose 5-phosphate. D-Ribose 5-phosphate <=> D-Ribulose 5-phosphate (R01056, EC 5.3.1.6). Catalysed by ribose 5-phosphate isomerase A: W91_0435.
6) D-Ribose 5-phosphate + D-Xylulose 5-phosphate <=> Sedoheptulose 7-phosphate + D-Glyceraldehyde 3-phosphate. Sedoheptulose 7-phosphate + D-Glyceraldehyde 3-phosphate <=> D-Ribose 5-phosphate + D-Xylulose 5-phosphate (R01641, EC 2.2.1.1). Catalysed by transketolase: W91_0864.
7) Sedoheptulose 7-phosphate + D-Glyceraldehyde 3-phosphate <=> D-Erythrose 4-phosphate + D-Fructose 6-phosphate (R08575, EC 2.2.1.2). Catalysed by transaldolase: W91_0865.
8) D-Erythrose 4-phosphate + D-Xylulose 5-phosphate <=> D-Fructose 6-phosphate + D-Glyceraldehyde 3-phosphate. D-Fructose 6-phosphate + D-Glyceraldehyde 3-phosphate <=> D-Erythrose 4-phosphate + D-Xylulose 5-phosphate (R01067, EC 2.2.1.1). Catalysed by transketolase: W91_0864.
9) D-Fructose 6-phosphate <=> alpha-D-Glucose 6-phosphate. alpha-D-Glucose 6-phosphate <=> D-Fructose 6-phosphate (R13199, EC 5.3.1.9). Catalysed by glucose-6-phosphate isomerase: W91_0300.
10) alpha-D-Glucose 6-phosphate <=> beta-D-Glucose 6-phosphate (R02739, EC 5.3.1.9). Catalysed by glucose-6-phosphate isomerase: W91_0300.

Further reactions
* D-Fructose 1,6-bisphosphate <=> D-Glyceraldehyde 3-phosphate. D-Fructose 1,6-bisphosphate <=> Glycerone phosphate + D-Glyceraldehyde 3-phosphate (R01068, EC 4.1.2.13). Catalysed by fructose-bisphosphate aldolase, class II: W91_0126.
* D-Ribose 5-phosphate <=> 5-Phospho-alpha-D-ribose 1-diphosphate. ATP + D-Ribose 5-phosphate <=> AMP + 5-Phospho-alpha-D-ribose 1-diphosphate (R01049, EC 2.7.6.1). Catalysed by ribose-phosphate pyrophosphokinase: W91_1526, W91_0767.
* D-Xylulose 5-phosphate => D-Glyceraldehyde 3-phosphate. D-Xylulose 5-phosphate + Orthophosphate <=> Acetyl phosphate + D-Glyceraldehyde 3-phosphate + H2O (R01621, EC 4.1.2.9). Catalysed by xylulose-5-phosphate/fructose-6-phosphate phosphoketolase: W91_0994.
* alpha-D-Glucose 6-phosphate <=> beta-D-Fructose 6-phosphate (R02740, EC 5.3.1.9). Catalysed by glucose-6-phosphate isomerase: W91_0300.
* D-Ribose <=> D-Ribose 5-phosphate. ATP + D-Ribose <=> ADP + D-Ribose 5-phosphate (R01051, EC 2.7.1.15). Catalysed by ribokinase: W91_1527.
* alpha-D-Ribose 1-phosphate <=> D-Ribose 5-phosphate (R01057, EC 5.4.2.2). Catalysed by phosphoglucomutase: W91_0441.
* Deoxyribose <=> 2-Deoxy-D-ribose 5-phosphate. 2-Deoxy-D-ribose 5-phosphate + ADP <=> Deoxyribose + ATP (R02750, EC 2.7.1.15). Catalysed by ribokinase: W91_1527.

Modules complete in this genome
* Pentose phosphate pathway (Pentose phosphate cycle) (M00004)
* PRPP biosynthesis, ribose-5P => PRPP (M00005)
* Pentose phosphate pathway, oxidative phase, glucose-6P => ribulose-5P (M00006)
* Pentose phosphate pathway, non-oxidative phase, fructose-6P => ribose-5P (M00007)
